EMBL GEMs Bacillus cytotoxicus NVH 391 98: Tyrosine, Tryptophan, and Phenylalanine Metabolism
Organism: Bacillus cytotoxicus NVH 391 98
12 reactions and 13 genes.
The model file names no subsystems; reactions are grouped by the subsystem or pathway that their identifiers have in BiGG, VMH, KEGG or MetaCyc, so a group may be only a fragment of its pathway.

1. 3-deoxy-D-arabino-heptulosonate 7-phosphate synthetase, EC 2.5.1.54
   D-Erythrose 4-phosphate + H2O + Phosphoenolpyruvate => 2-Dehydro-3-deoxy-D-arabino-heptonate 7-phosphate + Phosphate  (cytosol)
   Genes: WP_012095802.1

2. 3-dehydroquinate synthase, EC 4.2.3.4
   2-Dehydro-3-deoxy-D-arabino-heptonate 7-phosphate => 3-Dehydroquinate + Phosphate  (cytosol)
   Genes: WP_011984313.1 or WP_012095381.1

3. 3-dehydroquinate dehydratase, irreversible, EC 4.2.1.10
   3-Dehydroquinate => 3-Dehydroshikimate + H2O  (cytosol)
   Genes: WP_012095353.1

4. Shikimate dehydrogenase, EC 1.1.1.282
   3-Dehydroshikimate + H+ + Nicotinamide adenine dinucleotide phosphate - reduced <=> Nicotinamide adenine dinucleotide phosphate + Shikimate  (cytosol)
   Genes: WP_012095524.1

5. Shikimate kinase, EC 2.7.1.71
   ATP + Shikimate => ADP + H+ + Shikimate 5-phosphate  (cytosol)
   Genes: WP_012095381.1

6. 3-phosphoshikimate 1-carboxyvinyltransferase, EC 2.5.1.19
   Phosphoenolpyruvate + Shikimate 5-phosphate <=> 5-O-(1-Carboxyvinyl)-3-phosphoshikimate + Phosphate  (cytosol)
   Genes: WP_011984315.1

7. Chorismate synthase, EC 4.2.3.5
   5-O-(1-Carboxyvinyl)-3-phosphoshikimate => Chorismate + Phosphate  (cytosol)
   Genes: WP_011984312.1

8. Chorismate mutase, EC 5.4.99.5
   Chorismate => Prephenate  (cytosol)
   Genes: WP_012095802.1

9. Prephenate dehydrogenase, EC 1.3.1.12
   Nicotinamide adenine dinucleotide + Prephenate => 3-(4-Hydroxyphenyl)pyruvate + CO2 + Nicotinamide adenine dinucleotide - reduced  (cytosol)

10. Tyrosine transaminase, EC 2.6.1.1, 2.6.1.5, 2.6.1.57
   2-Oxoglutarate + L-Tyrosine <=> 3-(4-Hydroxyphenyl)pyruvate + L-Glutamate  (cytosol)
   Genes: WP_011984314.1 or WP_012094351.1 or WP_012094454.1

11. Phenylalanine transaminase, EC 2.6.1.9
   2-Oxoglutarate + L-Phenylalanine <=> L-Glutamate + Phenylpyruvate  (cytosol)
   Genes: WP_011984314.1 or WP_012094052.1 or WP_012094351.1 or WP_012094454.1 or WP_012094508.1

12. Prephenate dehydratase, EC 4.2.1.91
   H+ + Prephenate => CO2 + H2O + Phenylpyruvate  (cytosol)
   Genes: WP_012095609.1